MetaCyc:adenosine ribonucleotides de novo biosynthesis in an organism or community that the file does not name
Subsystem of Model Exported from COBRA Toolbox (emilpaulitz/PCM), a genome-scale metabolic model of an organism or community that the file does not name. It holds 5 reactions and 4 genes.

reaction | equation | compartment | EC | gene rule | PMID
IMP_L-Aspartate ligase | Aspartate + Inosine 5-Monophosphate + Guanosine triphosphate + 2.22742 prot_G00926 → Orthophosphate + 2 H+, proton + adenylo-succinate + Guanosine diphosphate | chloroplast | 6.3.4.4 | ATSus_1_3G53190 | -
N6-(1,2-dicarboxyethyl)AMP AMP-lyase (fumarate-forming) | adenylo-succinate + 1.82533 prot_G00345 → Adenosine 5-monophosphate + Fumarate | chloroplast | 4.3.2.2 | ATSus_1_1G41520 | -
ATP:AMP phosphotransferase | Adenosine 5-monophosphate + Adenosine 5-triphosphate + 0.0174127 prot_G01319 → 2 Adenosine 5-diphosphate | chloroplast | 2.7.4.3 | ATSus_1_5G35520 | -
ATP:AMP phosphotransferase (reversible) | 2 Adenosine 5-diphosphate + 0.0174127 prot_G01319 → Adenosine 5-monophosphate + Adenosine 5-triphosphate | chloroplast | 2.7.4.3 | ATSus_1_5G35520 | -
N6-(1,2-dicarboxyethyl)AMP AMP-lyase (fumarate-forming) | adenylo-succinate + 1.85419 prot_G01046 → Adenosine 5-monophosphate + Fumarate | chloroplast | 4.3.2.2 | ATSus_1_4G25750 | -

Genes: ATSus_1_3G53190, ATSus_1_5G35520, ATSus_1_1G41520, ATSus_1_4G25750